Cucumber (AsaLap/PlantGEMs): Cysteine metabolism
Organism: an organism or community that the file does not name
7 reactions and 16 genes.

1. serine O-acetyltransferase, putative, EC 2.3.1.30
   L-Serine_c + Acetyl-CoA => O-Acetyl-L-serine + CoA_c  (cytosol)
   Genes: CsGy7G008320.1 or CsGy7G008320.1

2. pyridoxal-5'-phosphate-dependent enzyme, beta family protein, EC 2.5.1.47, 2.5.1.48
   O-Acetyl-L-serine + Thiosulfate => S-Sulfo-L-cysteine + Acetate_c  (cytosol)
   Genes: CsGy5G020820.1 or CsGy2G003350.1 or CsGy3G034820.1 or CsGy1G026610.1 or CsGy6G000650.1 or CsGy1G026620.1 or CsGy3G036270.1 or CsGy3G034820.1 or CsGy2G003350.1 or CsGy5G020820.1 or CsGy1G026610.1 or CsGy6G000650.1 or CsGy2G003350.1 or CsGy1G026610.1 or CsGy5G020820.1 or CsGy6G000650.1 or CsGy3G034820.1

3. L-lactate dehydrogenase, putative, EC 1.1.1.27
   Mercaptopyruvate + NADH => 3-Mercaptolactate + NAD+  (cytosol)
   Genes: CsGy5G004100.1 or CsGy5G004090.1

4. aspartate aminotransferase, cytoplasmic isozyme 2 / transaminase A (ASP4), EC 2.6.1.1
   Mercaptopyruvate + Glutamate => L-Cysteine + 2-Oxoglutarate_c  (cytosol)
   Genes: CsGy1G013200.1 or CsGy4G015720.1 or CsGy3G042520.1 or CsGy2G023530.1 or CsGy3G042520.1 or CsGy3G042520.1 or CsGy2G023530.1 or CsGy1G013200.1 or CsGy3G042520.1 or CsGy2G023530.1 or CsGy1G013200.1

5. aspartate aminotransferase, cytoplasmic isozyme 2 / transaminase A (ASP4), EC 2.6.1.1
   L-Cysteate + 2-Oxoglutarate_c <=> 3-Sulfopyruvate + Glutamate  (cytosol)
   Genes: CsGy1G013200.1 or CsGy4G015720.1 or CsGy3G042520.1 or CsGy2G023530.1 or CsGy3G042520.1 or CsGy3G042520.1 or CsGy2G023530.1 or CsGy1G013200.1 or CsGy3G042520.1 or CsGy2G023530.1 or CsGy1G013200.1

6. aspartate aminotransferase, cytoplasmic isozyme 2 / transaminase A (ASP4), EC 2.6.1.1
   3-Sulfino-L-alanine + 2-Oxoglutarate_c => 3-Sulfinylpyruvate + Glutamate  (cytosol)
   Genes: CsGy1G013200.1 or CsGy4G015720.1 or CsGy3G042520.1 or CsGy2G023530.1 or CsGy3G042520.1 or CsGy3G042520.1 or CsGy2G023530.1 or CsGy1G013200.1 or CsGy3G042520.1 or CsGy2G023530.1 or CsGy1G013200.1

7. tRNA synthetase class I (C) family protein, EC 6.1.1.16
   tRNA(Cys)_c + ATP_c + L-Cysteine => L-Cysteinyl-tRNA(Cys)_c + AMP_c + Pyrophosphate_c  (cytosol)
   Genes: CsGy5G013770.1 or CsGy3G041270.1